A KEGG organism pathway
Organism: Rhodopseudomonas palustris BisA53 (Prokaryotes > Bacteria > Alphaproteobacteria > Rhodopseudomonas)
The steps and any description are KEGG's general ones. This genome's genes are matched to them by orthology.

## Genes
RPE_4897: heat shock protein Hsp90 [K04079]
RPE_2586: heat shock protein Hsp20 [K13993]

This pathway is Protein processing in endoplasmic reticulum - Rhodopseudomonas palustris BisA53.
KEGG pathway rpe04141
Class: Genetic Information Processing > Folding, sorting and degradation

The endoplasmic reticulum (ER) is a subcellular organelle where proteins are folded with the help of lumenal chaperones. Newly synthesized peptides enter the ER via the sec61 pore and are glycosylated. Correctly folded proteins are packaged into transport vesicles that shuttle them to the Golgi complex. Misfolded proteins are retained within the ER lumen in complex with molecular chaperones. Proteins that are terminally misfolded bind to BiP and are directed toward degradation through the proteasome in a process called ER-associated degradation (ERAD). Accumulation of misfolded proteins in the ER causes ER stress and activates a signaling pathway called the unfolded protein response (UPR). In certain severe situations, however, the protective mechanisms activated by the UPR are not sufficient to restore normal ER function and cells die by apoptosis.
